IFFL_catalytic_stage2 (tkn-tub/bioelectrodynamics): Glycerophospholipid metabolism
Organism: an organism or community that the file does not name
83 reactions.
The model file names no subsystems; reactions are grouped by the subsystem or pathway that their identifiers have in BiGG, VMH, KEGG or MetaCyc, so a group may be only a fragment of its pathway.

1. 1-Acylglycerol-3-Phosphate O-Acyltransferase 1 (C18:2) (AGPAT4)
   Lysophosphatidic Acid + Linoleic Coenzyme A -> Coenzyme A + Phosphatidate  (cytosol)

2. Phosphatidate Cytidylyltransferase (CDS), EC 2.7.7.41
   Cytidine-5'-Triphosphate + Proton + Phosphatidate -> Cytidine-5'-Diphosphate-Diacylglycerol + Diphosphate  (cytosol)

3. Phosphatidylinositol Synthase (Homo Sapiens) (CDIPTr), EC 2.7.8.11
   Cytidine-5'-Diphosphate-Diacylglycerol + Myo-Inositol <-> Cytidine 5'-Monophosphate + Proton + 1-Phosphatidyl-1D-Myo-Inositol  (cytosol)

4. Formation of 1-Arachidonoylglycerophosphoinositol by Phospholipase A2 (PAILAR_HSPLA2), EC 3.1.1.4
   Water + 1-Phosphatidyl-1D-Myo-Inositol -> R Total 2 Position + Proton + 1-Arachidonoylglycerophosphoinositol  (cytosol)

5. Formation of 1-Palmitoylglycerophosphoinositol by Phospholipase A2 (PAILPALM_HSPLA2), EC 3.1.1.4
   Water + 1-Phosphatidyl-1D-Myo-Inositol -> R Total 2 Position + Proton + 1-Palmitoylglycerophosphoinositol  (cytosol)

6. Phosphatidylinositol 4-Kinase (PIK4), EC 2.7.1.67
   Adenosine Triphosphate + 1-Phosphatidyl-1D-Myo-Inositol -> Adenosine Diphosphate + Proton + 1-Phosphatidyl-1D-Myo-Inositol 4-Phosphate  (cytosol)

7. Phosphatidylinositol 4-Phosphate 5-Kinase (PI4P5K), EC 2.7.1.68
   Adenosine Triphosphate + 1-Phosphatidyl-1D-Myo-Inositol 4-Phosphate -> Adenosine Diphosphate + Proton + Phosphatidylinositol 4,5-Bisphosphate  (cytosol)

8. Phosphatidyl-CMP: Glycerophosphate Phosphatidyltransferase (PGPPT), EC 2.7.8.11
   Cytidine-5'-Diphosphate-Diacylglycerol + Glycerol 3-Phosphate -> Cytidine 5'-Monophosphate + Proton + Phosphatidyl Glycerol Phosphate  (cytosol)

9. Phosphatidylglycerol Phosphate Phosphatase (Homo Sapiens) (PGPP_hs), EC 3.1.3.27
   Water + Phosphatidyl Glycerol Phosphate -> Phosphatidylglycerol + Orthophosphate  (cytosol)

10. Diacylglycerol Phosphate Kinase (Homo Sapiens) (DAGK_hs), EC 2.7.1.107
   Adenosine Triphosphate + Diglyceride -> Adenosine Diphosphate + Proton + Phosphatidate  (cytosol)

11. Glycerophosphodiester Phosphodiesterase (Glycerophosphocholine) (GPDDA1), EC 3.1.4.46
   Glycerophosphocholine + Water -> Choline + Glycerol 3-Phosphate + Proton  (cytosol)

12. Choline Kinase (CHOLK), EC 2.7.1.32
   Adenosine Triphosphate + Choline -> Adenosine Diphosphate + Choline Phosphate + Proton  (cytosol)

13. Choline Phosphate Cytididyltransferase (CHLPCTD), EC 2.7.7.15
   Choline Phosphate + Cytidine-5'-Triphosphate + Proton -> Cytidine-5'-Diphosphatecholine + Diphosphate  (cytosol)

14. Choline Phosphotransferase (CEPTC), EC 2.7.8.11
   Cytidine-5'-Diphosphatecholine + Diglyceride -> Cytidine 5'-Monophosphate + Proton + Phosphatidylcholine  (cytosol)

15. Formation of HDL (HDL_HSSYN)
   Apoa1 + ApoC1 + ApoC2 + ApoC3 + ApoE + 2 Cholesterol + 2 Phosphatidylcholine + Triglyceride -> High Density Lipoprotein  (cytosol)

16. Degradation of HDL (HDL_HSDEG)
   Water + High Density Lipoprotein -> Apoa1 + ApoC1 + ApoC2 + ApoC3 + ApoE + R Total 2 Position + R Total 3 Position + R Total + 2 Cholesterol + Glycerol + 2 Phosphatidylcholine  (cytosol)

17. Formation of IDL (IDL_HSSYN)
   0.5 ApoB100 + 0.5 ApoE + 4 Cholesterol + 4 Triglyceride -> Intermediate Density Lipoprotein  (cytosol)

18. Degradation of IDL (IDL_HSDEG)
   4 Water + Intermediate Density Lipoprotein -> 0.5 ApoB100 + 0.5 ApoE + 4 R Total 2 Position + 4 R Total 3 Position + 4 R Total + 4 Cholesterol + 4 Glycerol  (cytosol)

19. Formation of LDL (LDL_HSSYN)
   2 ApoB100 + 5 Cholesterol + 2 Phosphatidylcholine + Triglyceride -> Low Density Lipoprotein  (cytosol)

20. Degradation of LDL (LDL_HSDEG)
   Water + Low Density Lipoprotein -> 2 ApoB100 + R Total 2 Position + R Total 3 Position + R Total + 5 Cholesterol + Glycerol + 2 Phosphatidylcholine  (cytosol)

21. Glycerol:NADP+ Oxidoreductase (r0245), EC 1.1.1.72
   Glycerol + Nicotinamide Adenine Dinucleotide Phosphate -> D-Glyceraldehyde + Proton + Nicotinamide Adenine Dinucleotide Phosphate - Reduced  (cytosol)

22. Formation of 2-Linoleoylglycerophosphocholine by Phospholipase A2 (PCHOL2LINL_HSPLA2), EC 3.1.1.4
   Water + Phosphatidylcholine -> R Total 2 Position + Proton + 2-Linoleoylglycerophosphocholine  (cytosol)

23. Formation of 2-Oleoylglycerophosphocholine by Phospholipase A2 (PCHOL2OLE_HSPLA2), EC 3.1.1.4
   Water + Phosphatidylcholine -> R Total 2 Position + Proton + 2-Oleoylglycerophosphocholine  (cytosol)

24. Formation of 2-Palmitoylglycerophosphocholine by Phospholipase A2 (PCHOL2PALM_HSPLA2), EC 3.1.1.4
   Water + Phosphatidylcholine -> R Total 2 Position + Proton + 2-Palmitoylglycerophosphocholine  (cytosol)

25. Formation of 2-Stearoylglycerophosphocholine by Phospholipase A2 (PCHOL2STE_HSPLA2), EC 3.1.1.4
   Water + Phosphatidylcholine -> R Total 2 Position + Proton + 2-Stearoylglycerophosphocholine  (cytosol)

26. Formation of 1-Arachidonoyl-Glycero-3-Phosphocholine by Phospholipase A2 (PCHOLAR_HSPLA2), EC 3.1.1.4
   Water + Phosphatidylcholine -> R Total 2 Position + Proton + 1-Arachidonoyl-Glycero-3-Phosphocholine  (cytosol)

27. Formation of 1-Eicosadienoylglycerophosphocholine (Delta 11, 14) by Phospholipase A2 (PCHOLDEIC_HSPLA2), EC 3.1.1.4
   Water + Phosphatidylcholine -> R Total 2 Position + Proton + 1-Eicosadienoylglycerophosphocholine (Delta 11,14)  (cytosol)

28. Formation of 1-Eicosatrienoylglycerophosphocholine (Delta 11, 14, 17) by Phospholipase A2 (PCHOLDET_HSPLA2), EC 3.1.1.4
   Water + Phosphatidylcholine -> R Total 2 Position + Proton + 1-Eicosatrienoylglycerophosphocholine (Delta 11, 14, 17)  (cytosol)

29. Formation of 1-Docosahexaenoylglycerophosphocholine by Phospholipase A2 (PCHOLDOC_HSPLA2), EC 3.1.1.4
   Water + Phosphatidylcholine -> R Total 2 Position + Proton + 1-Docosahexaenoylglycerophosphocholine  (cytosol)

30. Formation of 1-Heptadecanoylglycerophosphocholine by Phospholipase A2 (PCHOLHEP_HSPLA2), EC 3.1.1.4
   Water + Phosphatidylcholine -> R Total 2 Position + Proton + 1-Heptadecanoylglycerophosphocholine  (cytosol)

31. Formation of 1-Linoleoylglycerophosphocholine (Delta 9, 12) by Phospholipase A2 (PCHOLLINL_HSPLA2), EC 3.1.1.4
   Water + Phosphatidylcholine -> R Total 2 Position + Proton + 1-Linoleoylglycerophosphocholine (Delta 9,12)  (cytosol)

32. Formation of 1-Myristoylglycerophosphocholine by Phospholipase A2 (PCHOLMYR_HSPLA2), EC 3.1.1.4
   Water + Phosphatidylcholine -> R Total 2 Position + Proton + 1-Myristoylglycerophosphocholine  (cytosol)

33. Formation of 1-Pentadecanoylglycerophosphocholine, Sn1-Lpc (15:0) by Phospholipase A2 (PCHOLN15_HSPLA2), EC 3.1.1.4
   Water + Phosphatidylcholine -> R Total 2 Position + Proton + 1-Pentadecanoylglycerophosphocholine, Sn1-Lpc (15:0)  (cytosol)

34. Formation of 1-Octadeca-Trienoylglycerophosphocholine, Sn1-Lpc (18:3, Delta 9, 12, 15) by Phospholipase A2 (PCHOLN183_HSPLA2), EC 3.1.1.4
   Water + Phosphatidylcholine -> R Total 2 Position + Proton + 1-Octadeca-Trienoylglycerophosphocholine, Sn1-Lpc (18:3, Delta 9, 12, 15)  (cytosol)

35. Formation of 1-Octadeca-Trienoylglycerophosphocholine, Sn1-Lpc (18:3, Delta 6, 9, 12) by Phospholipase A2 (PCHOLN1836_HSPLA2), EC 3.1.1.4
   Water + Phosphatidylcholine -> R Total 2 Position + Proton + 1-Octadeca-Trienoylglycerophosphocholine, Sn1-Lpc (18:3, Delta 6, 9, 12)  (cytosol)

36. Formation of 1-NoNADecanoylglycerophosphocholine, Sn1-Lpc (19:0) by Phospholipase A2 (PCHOLN19_HSPLA2), EC 3.1.1.4
   Water + Phosphatidylcholine -> R Total 2 Position + Proton + 1-Nonadecanoylglycerophosphocholine, Sn1-Lpc (19:0)  (cytosol)

37. Formation of 1-Eicosenoylglycerophosphocholine (Delta 11) , Sn1-Lpc (20:1) by Phospholipase A2 (PCHOLN201_HSPLA2), EC 3.1.1.4
   Water + Phosphatidylcholine -> R Total 2 Position + Proton + 1-Eicosenoylglycerophosphocholine (Delta 11) ,Sn1-Lpc (20:1)  (cytosol)

38. Formation of 1-Dihomo-Linolenoylglycerophosphocholine (20:3, Delta 8, 11, 14), Lysopc A C20:3 by Phospholipase A2 (PCHOLN203_HSPLA2), EC 3.1.1.4
   Water + Phosphatidylcholine -> R Total 2 Position + Proton + 1-Dihomo-Linolenoylglycerophosphocholine (20:3, Delta 8, 11, 14), Lysopc A C20:3  (cytosol)

39. Formation of 1-Eicosatetraenoylglycerophosphocholine (Delta 8, 11, 14, 17), Sn1-Lpc (20:4) by Phospholipase A2 (PCHOLN204_HSPLA2), EC 3.1.1.4
   Water + Phosphatidylcholine -> R Total 2 Position + Proton + 1-Eicosatetraenoylglycerophosphocholine (Delta 8, 11, 14, 17), Sn1-Lpc (20:4)  (cytosol)

40. Formation of 1-Eicosapentenoylglycerophosphocholine (Delta 5, 8, 11, 14, 17), Sn1-Lpc (20:5) by Phospholipase A2 (PCHOLN205_HSPLA2), EC 3.1.1.4
   Water + Phosphatidylcholine -> R Total 2 Position + Proton + 1-Eicosapentenoylglycerophosphocholine (Delta 5, 8, 11, 14, 17), Sn1-Lpc (20:5)  (cytosol)

41. Formation of 1-Docosatetraenoylglycerophosphocholine (Delta 7, 10, 13, 16), Sn1-Lpc (22:4) by Phospholipase A2 (PCHOLN224_HSPLA2), EC 3.1.1.4
   Water + Phosphatidylcholine -> R Total 2 Position + Proton + 1-Docosatetraenoylglycerophosphocholine (Delta 7, 10, 13, 16), Sn1-Lpc (22:4)  (cytosol)

42. Formation of 1-Docosapentenoylglycerophosphocholine (Delta 7, 10, 13, 16, 19), Sn1-Lpc (22:5)-W3 by Phospholipase A2 (PCHOLN225_HSPLA2), EC 3.1.1.4
   Water + Phosphatidylcholine -> R Total 2 Position + Proton + 1-Docosapentenoylglycerophosphocholine (Delta 7, 10, 13, 16, 19), Sn1-Lpc (22:5)-W3  (cytosol)

43. Formation of 1-Docosapentenoylglycerophosphocholine (Delta 4, 7, 10, 13, 16), Sn1-Lpc (22:5)-W6 by Phospholipase A2 (PCHOLN2254_HSPLA2), EC 3.1.1.4
   Water + Phosphatidylcholine -> R Total 2 Position + Proton + 1-Docosapentenoylglycerophosphocholine (Delta 4, 7, 10, 13, 16), Sn1-Lpc (22:5)-W6  (cytosol)

44. Formation of 1-Docosahexenoylglycerophosphocholine (Delta 4, 7, 10, 13, 16, 19), Sn1-Lpc (22:6) by Phospholipase A2 (PCHOLN226_HSPLA2), EC 3.1.1.4
   Water + Phosphatidylcholine -> R Total 2 Position + Proton + 1-Docosahexenoylglycerophosphocholine (Delta 4, 7, 10, 13, 16, 19), Sn1-Lpc (22:6)  (cytosol)

45. Formation of 1-Lignocericylglycerophosphocholine (24:0), Lysopc A C24 by Phospholipase A2 (PCHOLN24_HSPLA2), EC 3.1.1.4
   Water + Phosphatidylcholine -> R Total 2 Position + Proton + 1-Lignocericylglycerophosphocholine (24:0), Lysopc A C24  (cytosol)

46. Formation of Lysopc A C26:1 (Delta 5) by Phospholipase A2 (PCHOLN261_HSPLA2), EC 3.1.1.4
   Water + Phosphatidylcholine -> R Total 2 Position + Proton + Lysopc A C26:1 (Delta 5)  (cytosol)

47. Formation of Lysopc A C28:0 by Phospholipase A2 (PCHOLN28_HSPLA2), EC 3.1.1.4
   Water + Phosphatidylcholine -> R Total 2 Position + Proton + Lysopc A C28:0  (cytosol)

48. Formation of Lysopc A C28:1 (Delta 5) by Phospholipase A2 (PCHOLN281_HSPLA2), EC 3.1.1.4
   Water + Phosphatidylcholine -> R Total 2 Position + Proton + Lysopc A C28:1 (Delta 5)  (cytosol)

49. Formation of 1-Oleoylglycerophosphocholine (Delta 9) by Phospholipase A2 (PCHOLOLE_HSPLA2), EC 3.1.1.4
   Water + Phosphatidylcholine -> R Total 2 Position + Proton + 1-Oleoylglycerophosphocholine (Delta 9)  (cytosol)

50. Formation of 1-Palmitoylglycerophosphocholine by Phospholipase A2 (PCHOLPALM_HSPLA2), EC 3.1.1.4
   Water + Phosphatidylcholine -> R Total 2 Position + Proton + 1-Palmitoylglycerophosphocholine  (cytosol)

51. Formation of 1-Palmitoleoylglycerophosphocholine (Delta 9) by Phospholipase A2 (PCHOLPALME_HSPLA2), EC 3.1.1.4
   Water + Phosphatidylcholine -> R Total 2 Position + Proton + 1-Palmitoleoylglycerophosphocholine (Delta 9)  (cytosol)

52. Formation of 1-Stearoylglycerophosphocholine by Phospholipase A2 (PCHOLSTE_HSPLA2), EC 3.1.1.4
   Water + Phosphatidylcholine -> R Total 2 Position + Proton + 1-Stearoylglycerophosphocholine  (cytosol)

53. Phospholipase A2 (PLA2_2), EC 3.1.1.4
   Water + Phosphatidylcholine -> R Total 2 Position + Proton + 1-Acyl-Sn-Glycero-3-Phosphocholine  (cytosol)

54. Phosphatidylserine Synthase Homo Sapiens (PSSA1_hs), EC 2.7.8.8
   Phosphatidylcholine + L-Serine <-> Choline + Phosphatidylserine  (cytosol)

55. Psdm_Hsc (PSDm_hsc), EC 3.2.1.18
   Proton + Phosphatidylserine -> Carbon Dioxide + Phosphatidylethanolamine  (cytosol)

56. Formation of 1-Eicosatrienoylglycerophosphoethanolamine (Delta 11, 14, 17), Lpe (20:3) by Phospholipase A2 (PE203_HSPLA2), EC 3.1.1.4
   Water + Phosphatidylethanolamine -> R Total 2 Position + Proton + 1-Eicosatrienoylglycerophosphoethanolamine (Delta 11, 14, 17), Lpe (20:3)  (cytosol)

57. Formation of 1-Docosatetraenoyglycerophosphoethanolamine (22:4, Delta 7, 10, 13, 16) by Phospholipase A2 (PE224_HSPLA2), EC 3.1.1.4
   Water + Phosphatidylethanolamine -> R Total 2 Position + Proton + 1-Docosatetraenoyglycerophosphoethanolamine (22:4, Delta 7, 10, 13, 16)  (cytosol)

58. Formation of 1-Docosahexenoylglyceroethanolamine (Delta 4, 7, 10, 13, 16, 19), Lpe (22:6) by Phospholipase A2 (PE226_HSPLA2), EC 3.1.1.4
   Water + Phosphatidylethanolamine -> R Total 2 Position + Proton + 1-Docosahexenoylglyceroethanolamine (Delta 4, 7, 10, 13, 16, 19), Lpe (22:6)  (cytosol)

59. Formation of 2-Linoleoylglycerophosphoethanolamine by Phospholipase A2 (PE2LINL_HSPLA2), EC 3.1.1.4
   Water + Phosphatidylethanolamine -> R Total 2 Position + Proton + 2-Linoleoylglycerophosphoethanolamine  (cytosol)

60. Formation of 1-Arachidonoyl-Sn-Glycero-3-Phosphoethanolamine by Phospholipase A2 (PEAR_HSPLA2), EC 3.1.1.4
   Water + Phosphatidylethanolamine -> R Total 2 Position + Proton + 1-Arachidonoyl-Sn-Glycero-3-Phosphoethanolamine  (cytosol)

61. Formation of 1-Didecanoylglycerophosphoethanolamine (C12:0 Pe) by Phospholipase A2 (PEDH12_HSPLA2), EC 3.1.1.4
   Water + Phosphatidylethanolamine -> R Total 2 Position + Proton + 1-Didecanoylglycerophosphoethanolamine (C12:0 Pe)  (cytosol)

62. Formation of 1-Tridecanoylglycerophosphoethanolamine (C13:0 Pe) by Phospholipase A2 (PEDH13_HSPLA2), EC 3.1.1.4
   Water + Phosphatidylethanolamine -> R Total 2 Position + Proton + 1-Tridecanoylglycerophosphoethanolamine (C13:0 Pe)  (cytosol)

63. Formation of 1-Myristoylglycerophosphoethanolamine (C14:0 Pe) by Phospholipase A2 (PEDH14_HSPLA2), EC 3.1.1.4
   Water + Phosphatidylethanolamine -> R Total 2 Position + Proton + 1-Myristoylglycerophosphoethanolamine (C14:0 Pe)  (cytosol)

64. Formation of 1-Pentadecanoylglycerophosphoethanolamine (C15:0 Pe) by Phospholipase A2 (PEDH15_HSPLA2), EC 3.1.1.4
   Water + Phosphatidylethanolamine -> R Total 2 Position + Proton + 1-Pentadecanoylglycerophosphoethanolamine (C15:0 Pe)  (cytosol)

65. Formation of 1-Hexadecenoylglycerophosphoethanolamine (C16:1 Pe, Delta 9) by Phospholipase A2 (PEDH161_HSPLA2), EC 3.1.1.4
   Water + Phosphatidylethanolamine -> R Total 2 Position + Proton + 1-Hexadecenoylglycerophosphoethanolamine (C16:1 Pe, Delta 9)  (cytosol)

66. Formation of 1-Heptadecanoylglycerophosphoethanolamine (C17:0 Pe) by Phospholipase A2 (PEDH17_HSPLA2), EC 3.1.1.4
   Water + Phosphatidylethanolamine -> R Total 2 Position + Proton + 1-Heptadecanoylglycerophosphoethanolamine (C17:0 Pe)  (cytosol)

67. Formation of 1-Dihomo-Linolenoylglycerophosphoethanolamine (20:3, Delta 8, 11, 14) by Phospholipase A2 (PEDH203_HSPLA2), EC 3.1.1.4
   Water + Phosphatidylethanolamine -> R Total 2 Position + Proton + 1-Dihomo-Linolenoylglycerophosphoethanolamine (20:3, Delta 8, 11, 14)  (cytosol)

68. Formation of 1-Linoleoylglycerophosphoethanolamine (Delta 9, 12) by Phospholipase A2 (PELINL_HSPLA2), EC 3.1.1.4
   Water + Phosphatidylethanolamine -> R Total 2 Position + Proton + 1-Linoleoylglycerophosphoethanolamine (Delta 9,12)  (cytosol)

69. Formation of 1-Oleoylglycerophosphoethanolamine (Delta 9) by Phospholipase A2 (PEOLE_HSPLA2), EC 3.1.1.4
   Water + Phosphatidylethanolamine -> R Total 2 Position + Proton + 1-Oleoylglycerophosphoethanolamine (Delta 9)  (cytosol)

70. Formation of 1-Palmitoylglycerophosphoethanolamine by Phospholipase A2 (PEPALM_HSPLA2), EC 3.1.1.4
   Water + Phosphatidylethanolamine -> R Total 2 Position + Proton + 1-Palmitoylglycerophosphoethanolamine  (cytosol)

71. Phosphatidylserine Synthase Homo Sapiens (PSSA2_hs), EC 2.7.8.8
   Phosphatidylethanolamine + L-Serine <-> Ethanolamine + Phosphatidylserine  (cytosol)

72. Ethanolamine Kinase (ETHAK), EC 2.7.1.82
   Adenosine Triphosphate + Ethanolamine -> Adenosine Diphosphate + Ethanolamine Phosphate + Proton  (cytosol)

73. Phosphoethanolamine Cytidyltransferase (PETHCT), EC 2.7.7.14
   Cytidine-5'-Triphosphate + Ethanolamine Phosphate + Proton -> Cytidine-5'-Diphosphate-Ethanolamine + Diphosphate  (cytosol)

74. Ethanolamine Phosphotransferase (CEPTE), EC 2.7.8.1
   Cytidine-5'-Diphosphate-Ethanolamine + Diglyceride -> Cytidine 5'-Monophosphate + Proton + Phosphatidylethanolamine  (cytosol)

75. S-Adenosyl-L-Methionine:Ethanolamine-Phosphate N-Methyltransferase (r0480), EC 2.1.1.103
   S-Adenosyl-L-Methionine + Ethanolamine Phosphate <-> N-Methylethanolaminium Phosphate + S-Adenosyl-L-Homocysteine + Proton  (cytosol)

76. Glycerol-3-Phosphate Dehydrogenase (NAD) (G3PD1), EC 1.1.1.94
   Glycerol 3-Phosphate + Nicotinamide Adenine Dinucleotide <-> Dihydroxyacetone Phosphate + Proton + Nicotinamide Adenine Dinucleotide - Reduced  (cytosol)

77. Glycerophosphocholine Phosphodiesterase (GPDDACHOL), EC 3.1.4.2
   Glycerophosphocholine + Water -> Choline + Glycerol 2-Phosphate + Proton  (cytosol)

78. 1-Acylglycerol-3-Phosphate O-Acyltransferase (HMR_0593), EC 2.3.1.51
   1-Acylglycerol-3P-Ld-Sm-Pool + Acyl Coenzyme A-Ld-Sm-Pool -> Phosphatidate-Ld-Sm-Pool + Coenzyme A  (cytosol)

79. Phosphatidate Phosphatase (HMR_0601), EC 3.1.3.4
   Phosphatidate-Ld-Sm-Pool + Water -> 1,2-Diacylglycerol-Ld-Sm-Pool + Orthophosphate  (cytosol)

80. Triacylglycerol Lipase (HMR_0672), EC 3.1.1.3
   1,2-Diacylglycerol-Ld-Sm-Pool + Water -> Fatty-Acid-Ld-Sm-Pool + 1-Acylglycerol-Ld-Sm-Pool  (cytosol)

81. Acylglycerol Kinase (HMR_0678), EC 2.7.1.94
   1-Acylglycerol-Ld-Sm-Pool + Adenosine Triphosphate -> 1-Acylglycerol-3P-Ld-Sm-Pool + Adenosine Diphosphate + Proton  (cytosol)

82. Platelet-Activating Factor Acetylhydrolase (PAFH), EC 3.1.1.47
   Water + 1-Alkyl 2-Acteylglycerol 3-Phosphocholine -> Acetate + 1-Alkyl 2-Lysoglycerol 3-Phosphocholine + Proton  (cytosol)

83. Alkyl Glycerol Phosphocholine Acetyl Transferase (PAFS)
   Acetyl Coenzyme A + 1-Alkyl 2-Lysoglycerol 3-Phosphocholine -> Coenzyme A + 1-Alkyl 2-Acteylglycerol 3-Phosphocholine  (cytosol)